Organism: Drosophila melanogaster
Category: Metabolic

## Description
A triglyceride (TG, triacylglycerol, TAG, or triacylglyceride) is an ester derived from glycerol and three fatty acids. Triglycerides are the main constituents of body fat in humans and other animals, as well as vegetable fat (Wikipedia). De novo biosynthesis of triglycerides is also known as the phosphatidic acid pathway. All membrane-localized enzymes are coloured dark green in the image. First, dihydroxyacetone phosphate (or glycerone phosphate) from glycolysis is used by the cytoplasmic enzyme glycerol-3-phosphate dehydrogenase [NAD(+)] to synthesize sn-glycerol 3-phosphate. Second, the mitochondrial outer membrane enzyme glycerol-3-phosphate acyltransferase esterifies an acyl-group to the sn-1 position of sn-glycerol 3-phosphate to form 1-acyl-sn-glycerol 3-phosphate (lysophosphatidic acid or LPA). The next three steps are localized to the endoplasmic reticulum membrane. The enzyme 1-acyl-sn-glycerol-3-phosphate acyltransferase converts LPA into phosphatidic acid (1,2-diacyl-sn-glycerol 3-phosphate) by esterifying an acyl-group to the sn-2 position of the glycerol backbone. Next, phosphatidate phosphatase catalyzes the conversion of phosphatidic acid into diacylglycerol. Last, the enzyme diacylglycerol O-acyltransferase synthesizes triacylglycerol from diacylglycerol and a fatty acyl-CoA.

## Steps
1. NADH + Dihydroxyacetone phosphate + Hydrogen Ion => NAD + Glycerol 3-phosphate; catalysed by Glycerol-3-phosphate dehydrogenase [NAD(+)], cytoplasmic (Gpdh)
2. Tetradecanoyl-CoA + Glycerol 3-phosphate => Coenzyme A + LPA(14:0/0:0); catalysed by BcDNA.GH07066 (mino)
3. Transport: LPA(14:0/0:0) [Mitochondrial Outer Membrane] => LPA(14:0/0:0) [Endoplasmic Reticulum Membrane]
4. Palmityl-CoA + LPA(14:0/0:0) => Coenzyme A + PA(14:0/16:0); catalysed by 1-acyl-sn-glycerol-3-phosphate acyltransferase (Agpat1)
5. Water + PA(14:0/16:0) => DG(14:0/16:0/0:0) + Phosphate; catalysed by Phosphatidate phosphatase (wun)
6. Stearoyl-CoA + DG(14:0/16:0/0:0) => Coenzyme A + TG(14:0/16:0/18:0); catalysed by O-acyltransferase (CG8112)

## Linked pathways
Glycolysis via Dihydroxyacetone phosphate

## Proteins
Putative phosphatidate phosphatase (wun, Q9V576); BcDNA.GH07066 (mino, Q9Y137); O-acyltransferase (CG8112, Q8MYW9); 1-acyl-sn-glycerol-3-phosphate acyltransferase (Agpat1, Q9VYJ4); Glycerol-3-phosphate dehydrogenase [NAD(+)], cytoplasmic (Gpdh, Q9VML0)

## Metabolites
Coenzyme A; DG(14:0/16:0/0:0); Dihydroxyacetone phosphate; Glycerol 3-phosphate; Hydrogen Ion; LPA(14:0/0:0); NAD; NADH; PA(14:0/16:0); Palmityl-CoA; Phosphate; Stearoyl-CoA; TG(14:0/16:0/18:0); Tetradecanoyl-CoA; Water

Pathway: De Novo Triacylglycerol Biosynthesis TG(14:0/16:0/18:0) (SMP0095745, PW096768)